iUTI89_1310 (pascalaldo/bigg_models_data): Cell Envelope Biosynthesis
Organism: an organism or community that the file does not name
134 reactions and 53 genes.

1. 3-oxoacyl-[acyl-carrier-protein] reductase (n-C4:0), EC 1.1.1.100
   Acetoacetyl-ACP + H+ + NADPH <=> (3R)-3-Hydroxyacyl-[acyl-carrier protein] + NADP+  (cytosol)
   Genes: UTI89_C1218

2. 3-hydroxyacyl-[acyl-carrier-protein] dehydratase (n-C4:0), EC 4.2.1.58
   (3R)-3-Hydroxyacyl-[acyl-carrier protein] => H2O + But-2-enoyl-[acyl-carrier protein]  (cytosol)
   Genes: UTI89_C1019 or UTI89_C0195

3. enoyl-[acyl-carrier-protein] reductase (NADH) (n-C4:0), EC 2.3.1.-
   H+ + NADH + But-2-enoyl-[acyl-carrier protein] => Butyryl-ACP (n-C4:0ACP) + NAD+  (cytosol)
   Genes: UTI89_C1561

4. 3-oxoacyl-[acyl-carrier-protein] synthase (n-C6:0), EC 2.3.1.86
   Butyryl-ACP (n-C4:0ACP) + H+ + Malonyl-[acyl-carrier protein] => CO2 + acyl carrier protein + 3-Oxohexanoyl-[acyl-carrier protein]  (cytosol)
   Genes: UTI89_C1221 or UTI89_C2608

5. 3-oxoacyl-[acyl-carrier-protein] reductase (n-C6:0), EC 1.1.1.100, 2.3.1.-, 2.3.1.85
   H+ + NADPH + 3-Oxohexanoyl-[acyl-carrier protein] <=> NADP+ + (R)-3-Hydroxyhexanoyl-[acyl-carrier protein]  (cytosol)
   Genes: UTI89_C1218

6. 3-hydroxyacyl-[acyl-carrier-protein] dehydratase (n-C6:0), EC 2.3.1.-, 2.3.1.85, 2.3.1.86
   (R)-3-Hydroxyhexanoyl-[acyl-carrier protein] => H2O + trans-Hex-2-enoyl-[acyl-carrier protein]  (cytosol)
   Genes: UTI89_C1019 or UTI89_C0195

7. enoyl-[acyl-carrier-protein] reductase (NADH) (n-C6:0), EC 2.3.1.-
   trans-Hex-2-enoyl-[acyl-carrier protein] + H+ + NADH => Hexanoyl-ACP (n-C6:0ACP) + NAD+  (cytosol)
   Genes: UTI89_C1561

8. 3-oxoacyl-[acyl-carrier-protein] synthase (n-C8:0), EC 2.3.1.86
   Hexanoyl-ACP (n-C6:0ACP) + H+ + Malonyl-[acyl-carrier protein] => CO2 + acyl carrier protein + 3-Oxooctanoyl-[acyl-carrier protein]  (cytosol)
   Genes: UTI89_C2608 or UTI89_C1221

9. 3-oxoacyl-[acyl-carrier-protein] reductase (n-C8:0), EC 1.1.1.100, 2.3.1.-, 2.3.1.85
   H+ + NADPH + 3-Oxooctanoyl-[acyl-carrier protein] <=> NADP+ + (R)-3-Hydroxyoctanoyl-[acyl-carrier protein]  (cytosol)
   Genes: UTI89_C1218

10. 3-hydroxyacyl-[acyl-carrier-protein] dehydratase (n-C8:0), EC 2.3.1.-, 2.3.1.85, 2.3.1.86
   (R)-3-Hydroxyoctanoyl-[acyl-carrier protein] => H2O + trans-Oct-2-enoyl-[acyl-carrier protein]  (cytosol)
   Genes: UTI89_C1019 or UTI89_C0195

11. enoyl-[acyl-carrier-protein] reductase (NADH) (n-C8:0), EC 2.3.1.-
   H+ + trans-Oct-2-enoyl-[acyl-carrier protein] + NADH => Octanoyl-ACP (n-C8:0ACP) + NAD+  (cytosol)
   Genes: UTI89_C1561

12. 3-oxoacyl-[acyl-carrier-protein] synthase (n-C10:0), EC 2.3.1.86
   H+ + Octanoyl-ACP (n-C8:0ACP) + Malonyl-[acyl-carrier protein] => CO2 + acyl carrier protein + 3-Oxodecanoyl-[acyl-carrier protein]  (cytosol)
   Genes: UTI89_C2608 or UTI89_C1221

13. 3-oxoacyl-[acyl-carrier-protein] reductase (n-C10:0), EC 1.1.1.100, 2.3.1.-, 2.3.1.85
   3-Oxodecanoyl-[acyl-carrier protein] + H+ + NADPH <=> (R)-3-Hydroxydecanoyl-[acyl-carrier protein] + NADP+  (cytosol)
   Genes: UTI89_C1218

14. 3-hydroxyacyl-[acyl-carrier-protein] dehydratase (n-C10:0), EC 2.3.1.-, 2.3.1.85, 2.3.1.86
   (R)-3-Hydroxydecanoyl-[acyl-carrier protein] => trans-Dec-2-enoyl-[acyl-carrier protein] + H2O  (cytosol)
   Genes: UTI89_C1019 or UTI89_C0195

15. enoyl-[acyl-carrier-protein] reductase (NADH) (n-C10:0), EC 2.3.1.-
   H+ + trans-Dec-2-enoyl-[acyl-carrier protein] + NADH => Decanoyl-ACP (n-C10:0ACP) + NAD+  (cytosol)
   Genes: UTI89_C1561

16. 3-oxoacyl-[acyl-carrier-protein] synthase (n-C12:0), EC 2.3.1.86
   Decanoyl-ACP (n-C10:0ACP) + H+ + Malonyl-[acyl-carrier protein] => CO2 + acyl carrier protein + 3-Oxododecanoyl-[acyl-carrier protein]  (cytosol)
   Genes: UTI89_C1221 or UTI89_C2608

17. 3-oxoacyl-[acyl-carrier-protein] reductase (n-C12:0), EC 1.1.1.100, 2.3.1.-, 2.3.1.85
   H+ + NADPH + 3-Oxododecanoyl-[acyl-carrier protein] <=> NADP+ + (R)-3-Hydroxydodecanoyl-[acyl-carrier protein]  (cytosol)
   Genes: UTI89_C1218

18. 3-hydroxyacyl-[acyl-carrier-protein] dehydratase (n-C12:0), EC 2.3.1.-, 2.3.1.85, 2.3.1.86
   (R)-3-Hydroxydodecanoyl-[acyl-carrier protein] => H2O + trans-Dodec-2-enoyl-[acyl-carrier protein]  (cytosol)
   Genes: UTI89_C0195 or UTI89_C1019

19. enoyl-[acyl-carrier-protein] reductase (NADH) (n-C12:0), EC 2.3.1.-
   trans-Dodec-2-enoyl-[acyl-carrier protein] + H+ + NADH => Dodecanoyl-ACP (n-C12:0ACP) + NAD+  (cytosol)
   Genes: UTI89_C1561

20. 3-oxoacyl-[acyl-carrier-protein] synthase (n-C14:0), EC 2.3.1.86
   Malonyl-[acyl-carrier protein] + H+ + Dodecanoyl-ACP (n-C12:0ACP) => CO2 + acyl carrier protein + 3-Oxotetradecanoyl-[acyl-carrier protein]  (cytosol)
   Genes: UTI89_C2608 or UTI89_C1221

21. 3-oxoacyl-[acyl-carrier-protein] reductase (n-C14:0), EC 1.1.1.100, 2.3.1.-, 2.3.1.85
   H+ + NADPH + 3-Oxotetradecanoyl-[acyl-carrier protein] <=> (R)-3-Hydroxytetradecanoyl-[acyl-carrier protein] + NADP+  (cytosol)
   Genes: UTI89_C1218

22. 3-hydroxyacyl-[acyl-carrier-protein] dehydratase (n-C14:0), EC 2.3.1.-, 2.3.1.85, 2.3.1.86
   (R)-3-Hydroxytetradecanoyl-[acyl-carrier protein] => H2O + trans-Tetradec-2-enoyl-[acyl-carrier protein]  (cytosol)
   Genes: UTI89_C1019 or UTI89_C0195

23. enoyl-[acyl-carrier-protein] reductase (NADH) (n-C14:0), EC 2.3.1.-
   H+ + trans-Tetradec-2-enoyl-[acyl-carrier protein] + NADH => NAD+ + Myristoyl-ACP (n-C14:0ACP)  (cytosol)
   Genes: UTI89_C1561

24. 3-oxoacyl-[acyl-carrier-protein] synthase (n-C16:0), EC 2.3.1.86
   H+ + Myristoyl-ACP (n-C14:0ACP) + Malonyl-[acyl-carrier protein] => CO2 + acyl carrier protein + 3-Oxohexadecanoyl-[acyl-carrier protein]  (cytosol)
   Genes: UTI89_C2608 or UTI89_C1221

25. 3-oxoacyl-[acyl-carrier-protein] reductase (n-C16:0), EC 1.1.1.100, 2.3.1.-, 2.3.1.85
   3-Oxohexadecanoyl-[acyl-carrier protein] + H+ + NADPH <=> R-3-hydroxypalmitoyl-[acyl-carrier protein] + NADP+  (cytosol)
   Genes: UTI89_C1218

26. 3-hydroxyacyl-[acyl-carrier-protein] dehydratase (n-C16:0), EC 2.3.1.-, 2.3.1.85, 2.3.1.86
   R-3-hydroxypalmitoyl-[acyl-carrier protein] => H2O + trans-Hexadec-2-enoyl-[acyl-carrier protein]  (cytosol)
   Genes: UTI89_C1019 or UTI89_C0195

27. enoyl-[acyl-carrier-protein] reductase (NADH) (n-C16:0), EC 1.3.1.9
   trans-Hexadec-2-enoyl-[acyl-carrier protein] + H+ + NADH => Palmitoyl-ACP (n-C16:0ACP) + NAD+  (cytosol)
   Genes: UTI89_C1561

28. 3-oxoacyl-[acyl-carrier-protein] synthase (n-C18:0), EC 2.3.1.41
   H+ + Palmitoyl-ACP (n-C16:0ACP) + Malonyl-[acyl-carrier protein] => CO2 + 3-Oxooctadecanoyl-[acyl-carrier protein] + acyl carrier protein  (cytosol)
   Genes: UTI89_C1221 or UTI89_C2608

29. 3-oxoacyl-[acyl-carrier-protein] reductase (n-C18:0), EC 1.1.1.100
   H+ + 3-Oxooctadecanoyl-[acyl-carrier protein] + NADPH <=> (R)-3-Hydroxyoctadecanoyl-[acyl-carrier protein] + NADP+  (cytosol)
   Genes: UTI89_C1218

30. 3-hydroxyacyl-[acyl-carrier-protein] dehydratase (n-C18:0), EC 2.3.1.-, 4.2.1.-, 4.2.1.61
   (R)-3-Hydroxyoctadecanoyl-[acyl-carrier protein] => H2O + trans-octadec-2-enoyl-[acyl-carrier protein]  (cytosol)
   Genes: UTI89_C1019 or UTI89_C0195

31. enoyl-[acyl-carrier-protein] reductase (NADH) (n-C18:0), EC 1.3.1.9
   trans-octadec-2-enoyl-[acyl-carrier protein] + H+ + NADH => NAD+ + Octadecanoyl-ACP (n-C18:0ACP)  (cytosol)
   Genes: UTI89_C1561

32. enoyl-[acyl-carrier-protein] reductase (NADPH) (n-C18:0), EC 1.3.1.10
   trans-octadec-2-enoyl-[acyl-carrier protein] + H+ + NADPH => NADP+ + Octadecanoyl-ACP (n-C18:0ACP)  (cytosol)
   Genes: UTI89_C1561

33. acyl-[acyl-carrier-protein] synthetase (n-C14:0), EC 6.2.1.20
   tetradecanoate (n-C14:0) + ATP + acyl carrier protein => AMP + Myristoyl-ACP (n-C14:0ACP) + Diphosphate  (cytosol)
   Genes: UTI89_C3240 and UTI89_C1220

34. fatty-acyl-ACP hydrolase, EC 3.1.2.14
   H2O + Myristoyl-ACP (n-C14:0ACP) => tetradecanoate (n-C14:0) + acyl carrier protein + H+  (cytosol)
   Genes: UTI89_C0426

35. acyl-[acyl-carrier-protein] synthetase  (n-C14:1), EC 6.2.1.20
   ATP + acyl carrier protein + tetradecenoate (n-C14:1) => cis-tetradec-7-enoyl-[acyl-carrier protein] (n-C14:1) + AMP + Diphosphate  (cytosol)
   Genes: UTI89_C3240 and UTI89_C1220

36. 3-oxoacyl-[acyl-carrier-protein] synthase (n-C16:1), EC 2.3.1.41
   H+ + cis-tetradec-7-enoyl-[acyl-carrier protein] (n-C14:1) + Malonyl-[acyl-carrier protein] => CO2 + 3-oxo-cis-palm-9-eoyl-[acyl-carrier protein] + acyl carrier protein  (cytosol)
   Genes: UTI89_C2608

37. 3-oxoacyl-[acyl-carrier-protein] reductase (n-C16:1), EC 1.1.1.100
   H+ + NADPH + 3-oxo-cis-palm-9-eoyl-[acyl-carrier protein] => (R)-3-hydroxy-cis-palm-9-eoyl-[acyl-carrier protein] + NADP+  (cytosol)
   Genes: UTI89_C1218

38. 3-hydroxyacyl-[acyl-carrier-protein] dehydratase (n-C16:1), EC 4.2.1.61
   (R)-3-hydroxy-cis-palm-9-eoyl-[acyl-carrier protein] => H2O + trans-3-cis-9-palmitoleoyl-[acyl-carrier protein]  (cytosol)
   Genes: UTI89_C0195 or UTI89_C1019

39. enoyl-[acyl-carrier-protein] reductase (NADH) (n-C16:1), EC 1.3.1.9
   trans-3-cis-9-palmitoleoyl-[acyl-carrier protein] + H+ + NADH => NAD+ + cis-hexadec-9-enoyl-[acyl-carrier protein] (n-C16:1)  (cytosol)
   Genes: UTI89_C1561

40. 3-oxoacyl-[acyl-carrier-protein] synthase (n-C18:1), EC 2.3.1.179
   H+ + cis-hexadec-9-enoyl-[acyl-carrier protein] (n-C16:1) + Malonyl-[acyl-carrier protein] => CO2 + acyl carrier protein + 3-oxo-cis-vacc-11-enoyl-[acyl-carrier protein]  (cytosol)
   Genes: UTI89_C1221

41. 3-oxoacyl-[acyl-carrier-protein] reductase (n-C18:1), EC 1.1.1.100
   H+ + NADPH + 3-oxo-cis-vacc-11-enoyl-[acyl-carrier protein] => (R)-3-hydroxy-cis-vacc-11-enoyl-[acyl-carrier protein] + NADP+  (cytosol)
   Genes: UTI89_C1218

42. 3-hydroxyacyl-[acyl-carrier-protein] dehydratase (n-C18:1), EC 4.2.1.61
   (R)-3-hydroxy-cis-vacc-11-enoyl-[acyl-carrier protein] => trans-3-cis-11-vacceoyl-[acyl-carrier protein] + H2O  (cytosol)
   Genes: UTI89_C1019 or UTI89_C0195

43. enoyl-[acyl-carrier-protein] reductase (NADH) (n-C18:1), EC 1.3.1.9
   H+ + NADH + trans-3-cis-11-vacceoyl-[acyl-carrier protein] => cis-octadec-11-enoyl-[acyl-carrier protein] (n-C18:1) + NAD+  (cytosol)
   Genes: UTI89_C1561

44. enoyl-[acyl-carrier-protein] reductase (NADPH) (n-C18:1), EC 1.3.1.10
   H+ + NADPH + trans-3-cis-11-vacceoyl-[acyl-carrier protein] => cis-octadec-11-enoyl-[acyl-carrier protein] (n-C18:1) + NADP+  (cytosol)
   Genes: UTI89_C1561

45. acyl-[acyl-carrier-protein] synthetase  (n-C16:0), EC 6.2.1.20
   ATP + Hexadecanoate (n-C16:0) + acyl carrier protein => Palmitoyl-ACP (n-C16:0ACP) + AMP + Diphosphate  (cytosol)
   Genes: UTI89_C3240 and UTI89_C1220

46. fatty-acyl-ACP hydrolase, EC 3.1.2.14
   Palmitoyl-ACP (n-C16:0ACP) + H2O => acyl carrier protein + H+ + Hexadecanoate (n-C16:0)  (cytosol)
   Genes: UTI89_C0426

47. acyl-[acyl-carrier-protein] synthetase  (n-C16:1)
   ATP + acyl carrier protein + Hexadecenoate (n-C16:1) => AMP + cis-hexadec-9-enoyl-[acyl-carrier protein] (n-C16:1) + Diphosphate  (cytosol)
   Genes: UTI89_C3240 and UTI89_C1220

48. fatty-acyl-ACP hydrolase, EC 3.1.2.14
   H2O + cis-hexadec-9-enoyl-[acyl-carrier protein] (n-C16:1) => acyl carrier protein + H+ + Hexadecenoate (n-C16:1)  (cytosol)
   Genes: UTI89_C0426

49. acyl-[acyl-carrier-protein] synthetase  (n-C18:1)
   ATP + acyl carrier protein + octadecenoate (n-C18:1) => cis-octadec-11-enoyl-[acyl-carrier protein] (n-C18:1) + AMP + Diphosphate  (cytosol)
   Genes: UTI89_C3240 and UTI89_C1220

50. acyl-[acyl-carrier-protein] synthetase  (n-C18:0), EC 6.2.1.20
   ATP + acyl carrier protein + octadecanoate (n-C18:0) => AMP + Octadecanoyl-ACP (n-C18:0ACP) + Diphosphate  (cytosol)
   Genes: UTI89_C3240 and UTI89_C1220

51. acyl-[acyl-carrier-protein] synthetase  (n-C12:0), EC 6.2.1.
   Dodecanoate (n-C12:0) + ATP + acyl carrier protein => Dodecanoyl-ACP (n-C12:0ACP) + AMP + Diphosphate  (cytosol)
   Genes: UTI89_C3240 and UTI89_C1220

52. fatty-acyl-ACP hydrolase, EC 3.1.2.21
   Dodecanoyl-ACP (n-C12:0ACP) + H2O => Dodecanoate (n-C12:0) + acyl carrier protein + H+  (cytosol)
   Genes: UTI89_C0426

53. acyl-[acyl-carrier-protein] synthetase  (n-C10:0), EC 6.2.1.20
   ATP + acyl carrier protein + Decanoate (n-C10:0) => Decanoyl-ACP (n-C10:0ACP) + AMP + Diphosphate  (cytosol)
   Genes: UTI89_C3240 and UTI89_C1220

54. fatty-acyl-ACP hydrolase, EC 3.1.2.21
   Decanoyl-ACP (n-C10:0ACP) + H2O => acyl carrier protein + H+ + Decanoate (n-C10:0)  (cytosol)
   Genes: UTI89_C0426

55. acyl-[acyl-carrier-protein] synthetase  (n-C8:0), EC 6.2.1.
   octanoate (n-C8:0) + ATP + acyl carrier protein => Octanoyl-ACP (n-C8:0ACP) + AMP + Diphosphate  (cytosol)
   Genes: UTI89_C3240 and UTI89_C1220

56. fatty-acyl-ACP hydrolase, EC 3.1.2.21
   Octanoyl-ACP (n-C8:0ACP) + H2O => octanoate (n-C8:0) + acyl carrier protein + H+  (cytosol)
   Genes: UTI89_C0426

57. enoyl-[acyl-carrier-protein] reductase (NADPH) (n-C16:1), EC 1.3.1.10
   H+ + NADPH + trans-3-cis-9-palmitoleoyl-[acyl-carrier protein] => NADP+ + cis-hexadec-9-enoyl-[acyl-carrier protein] (n-C16:1)  (cytosol)
   Genes: UTI89_C1561

58. fatty-acyl-ACP hydrolase, EC 3.1.2.14
   cis-tetradec-7-enoyl-[acyl-carrier protein] (n-C14:1) + H2O => acyl carrier protein + H+ + tetradecenoate (n-C14:1)  (cytosol)
   Genes: UTI89_C0426

59. enoyl-[acyl-carrier-protein] reductase (NADPH) (n-C16:0), EC 1.3.1.10
   trans-Hexadec-2-enoyl-[acyl-carrier protein] + H+ + NADPH => Palmitoyl-ACP (n-C16:0ACP) + NADP+  (cytosol)
   Genes: UTI89_C1561

60. enoyl-[acyl-carrier-protein] reductase (NADPH) (n-C14:0), EC 2.3.1.86
   H+ + trans-Tetradec-2-enoyl-[acyl-carrier protein] + NADPH => NADP+ + Myristoyl-ACP (n-C14:0ACP)  (cytosol)
   Genes: UTI89_C1561

61. enoyl-[acyl-carrier-protein] reductase (NADPH) (n-C12:0), EC 2.3.1.86
   trans-Dodec-2-enoyl-[acyl-carrier protein] + H+ + NADPH => NADP+ + Dodecanoyl-ACP (n-C12:0ACP)  (cytosol)
   Genes: UTI89_C1561

62. enoyl-[acyl-carrier-protein] reductase (NADPH) (n-C10:0), EC 2.3.1.86
   trans-Dec-2-enoyl-[acyl-carrier protein] + H+ + NADPH => Decanoyl-ACP (n-C10:0ACP) + NADP+  (cytosol)
   Genes: UTI89_C1561

63. trans-2-decenoyl-ACP isomerase
   trans-Dec-2-enoyl-[acyl-carrier protein] <=> cis-dec-3-enoyl-[acyl-carrier protein] (n-C10:1)  (cytosol)
   Genes: UTI89_C1019

64. 3-oxoacyl-[acyl-carrier-protein] synthase (n-C12:1), EC 2.3.1.41
   H+ + Malonyl-[acyl-carrier protein] + cis-dec-3-enoyl-[acyl-carrier protein] (n-C10:1) => CO2 + 3-oxo-cis-dodec-5-enoyl-[acyl-carrier protein] + acyl carrier protein  (cytosol)
   Genes: UTI89_C2608

65. 3-oxoacyl-[acyl-carrier-protein] reductase (n-C12:1), EC 1.1.1.100
   3-oxo-cis-dodec-5-enoyl-[acyl-carrier protein] + H+ + NADPH => NADP+ + (R)-3-hydroxy-cis-dodec-5-enoyl-[acyl-carrier protein]  (cytosol)
   Genes: UTI89_C1218

66. 3-hydroxyacyl-[acyl-carrier-protein] dehydratase (n-C12:1), EC 4.2.1.61
   (R)-3-hydroxy-cis-dodec-5-enoyl-[acyl-carrier protein] => trans-3-cis-5-dodecenoyl-[acyl-carrier protein] + H2O  (cytosol)
   Genes: UTI89_C0195 or UTI89_C1019

67. enoyl-[acyl-carrier-protein] reductase (NADH) (n-C12:1), EC 1.3.1.9
   trans-3-cis-5-dodecenoyl-[acyl-carrier protein] + H+ + NADH => NAD+ + cis-dodec-5-enoyl-[acyl-carrier protein] (n-C12:1)  (cytosol)
   Genes: UTI89_C1561

68. 3-oxoacyl-[acyl-carrier-protein] synthase (n-C14:1), EC 2.3.1.41
   H+ + Malonyl-[acyl-carrier protein] + cis-dodec-5-enoyl-[acyl-carrier protein] (n-C12:1) => CO2 + acyl carrier protein + 3-oxo-cis-myristol-7-eoyl-[acyl-carrier protein]  (cytosol)
   Genes: UTI89_C2608

69. 3-oxoacyl-[acyl-carrier-protein] reductase (n-C14:1), EC 1.1.1.100
   3-oxo-cis-myristol-7-eoyl-[acyl-carrier protein] + H+ + NADPH => (R)-3-hydroxy-cis-myristol-7-eoyl-[acyl-carrier protein] + NADP+  (cytosol)
   Genes: UTI89_C1218

70. 3-hydroxyacyl-[acyl-carrier-protein] dehydratase (n-C14:1), EC 4.2.1.61
   (R)-3-hydroxy-cis-myristol-7-eoyl-[acyl-carrier protein] => H2O + trans-3-cis-7-myristoleoyl-[acyl-carrier protein]  (cytosol)
   Genes: UTI89_C1019 or UTI89_C0195

71. enoyl-[acyl-carrier-protein] reductase (NADH) (n-C14:1), EC 1.3.1.9
   H+ + trans-3-cis-7-myristoleoyl-[acyl-carrier protein] + NADH => cis-tetradec-7-enoyl-[acyl-carrier protein] (n-C14:1) + NAD+  (cytosol)
   Genes: UTI89_C1561

72. enoyl-[acyl-carrier-protein] reductase (NADPH) (n-C14:1), EC 1.3.1.10
   H+ + trans-3-cis-7-myristoleoyl-[acyl-carrier protein] + NADPH => NADP+ + cis-tetradec-7-enoyl-[acyl-carrier protein] (n-C14:1)  (cytosol)
   Genes: UTI89_C1561

73. enoyl-[acyl-carrier-protein] reductase (NADPH) (n-C12:1), EC 1.3.1.10
   trans-3-cis-5-dodecenoyl-[acyl-carrier protein] + H+ + NADPH => NADP+ + cis-dodec-5-enoyl-[acyl-carrier protein] (n-C12:1)  (cytosol)
   Genes: UTI89_C1561

74. enoyl-[acyl-carrier-protein] reductase (NADPH) (n-C8:0), EC 2.3.1.86
   H+ + trans-Oct-2-enoyl-[acyl-carrier protein] + NADPH => NADP+ + Octanoyl-ACP (n-C8:0ACP)  (cytosol)
   Genes: UTI89_C1561

75. enoyl-[acyl-carrier-protein] reductase (NADPH) (n-C6:0), EC 2.3.1.86
   trans-Hex-2-enoyl-[acyl-carrier protein] + H+ + NADPH => Hexanoyl-ACP (n-C6:0ACP) + NADP+  (cytosol)
   Genes: UTI89_C1561

76. enoyl-[acyl-carrier-protein] reductase (NADPH) (n-C4:0), EC 2.3.1.86
   H+ + But-2-enoyl-[acyl-carrier protein] + NADPH => Butyryl-ACP (n-C4:0ACP) + NADP+  (cytosol)
   Genes: UTI89_C1561

77. D-alanine-D-alanine ligase (reversible), EC 6.3.2.4
   ATP + 2 D-Alanine <=> Phosphate + H+ + ADP + D-Alanyl-D-alanine  (cytosol)
   Genes: UTI89_C0398 or UTI89_C0101

78. UDP-N-acetylmuramoyl-L-alanyl-D-glutamyl-meso-2,6-diaminopimeloyl-D-alanyl-D-alanine synthetase, EC 6.3.2.10
   UDP-N-acetylmuramoyl-L-alanyl-D-gamma-glutamyl-meso-2,6-diaminopimelate + ATP + D-Alanyl-D-alanine => Phosphate + H+ + ADP + UDP-N-acetylmuramoyl-L-alanyl-D-glutamyl-meso-2,6-diaminopimeloyl-D-alanyl-D-alanine  (cytosol)
   Genes: UTI89_C0095

79. phospho-N-acetylmuramoyl-pentapeptide-transferase (meso-2,6-diaminopimelate), EC 2.7.8.13
   Undecaprenyl phosphate + UDP-N-acetylmuramoyl-L-alanyl-D-glutamyl-meso-2,6-diaminopimeloyl-D-alanyl-D-alanine => Undecaprenyl-diphospho-N-acetylmuramoyl-L-alanyl-D-glutamyl-meso-2,6-diaminopimeloyl-D-alanyl-D-alanine + UMP  (cytosol)
   Genes: UTI89_C0096

80. UDP-N-acetylglucosamine-N-acetylmuramyl-(pentapeptide)pyrophosphoryl-undecaprenol N-acetylglucosamine transferase, EC 2.4.1.227
   UDP-N-acetyl-D-glucosamine + Undecaprenyl-diphospho-N-acetylmuramoyl-L-alanyl-D-glutamyl-meso-2,6-diaminopimeloyl-D-alanyl-D-alanine => UDP + H+ + Undecaprenyl-diphospho-N-acetylmuramoyl-(N-acetylglucosamine)-L-ala-D-glu-meso-2,6-diaminopimeloyl-D-ala-D-ala  (cytosol)
   Genes: UTI89_C0099

81. Ethanolamine ammonia-lyase, EC 4.3.1.7
   Ethanolamine => Acetaldehyde + Ammonium  (cytosol)
   Genes: UTI89_C2773 and UTI89_C2774

82. fatty-acid-CoA ligase (decanoate transport via vectoral Co-A coupling)
   CoA [cytosol] + ATP [cytosol] + Decanoate (n-C10:0) [periplasm] + H+ [periplasm] => Decanoyl-CoA (n-C10:0CoA) [cytosol] + H+ [cytosol] + Diphosphate [cytosol] + AMP [cytosol]
   Genes: UTI89_C1999 or UTI89_C1894

83. fatty-acid-CoA thioesterase (decanoate), EC 3.1.2.2
   Decanoyl-CoA (n-C10:0CoA) + H2O => CoA + H+ + Decanoate (n-C10:0)  (cytosol)
   Genes: UTI89_C0480

84. fatty-acid-CoA ligase (dodecanoate transport via vectoral Co-A coupling)
   CoA [cytosol] + Dodecanoate (n-C12:0) [periplasm] + ATP [cytosol] + H+ [periplasm] => AMP [cytosol] + Dodecanoyl-CoA (n-C12:0CoA) [cytosol] + H+ [cytosol] + Diphosphate [cytosol]
   Genes: UTI89_C1894 or UTI89_C1999

85. fatty-acid-CoA thioesterase (dodecanoate), EC 3.1.2.2
   Dodecanoyl-CoA (n-C12:0CoA) + H2O => CoA + Dodecanoate (n-C12:0) + H+  (cytosol)
   Genes: UTI89_C0480

86. fatty-acid-CoA ligase (tetradecanoate transport via vectoral Co-A coupling)
   CoA [cytosol] + H+ [periplasm] + ATP [cytosol] + tetradecanoate (n-C14:0) [periplasm] => Tetradecanoyl-CoA (n-C14:0CoA) [cytosol] + H+ [cytosol] + AMP [cytosol] + Diphosphate [cytosol]
   Genes: UTI89_C1894 or UTI89_C1999

87. fatty-acid-CoA thioesterase (tetradecanoate), EC 3.1.2.2
   Tetradecanoyl-CoA (n-C14:0CoA) + H2O => tetradecanoate (n-C14:0) + CoA + H+  (cytosol)
   Genes: UTI89_C0480

88. fatty-acid-CoA ligase (tetradecenoate transport via vectoral Co-A coupling)
   CoA [cytosol] + ATP [cytosol] + tetradecenoate (n-C14:1) [periplasm] + H+ [periplasm] => Tetradecenoyl-CoA (n-C14:1CoA) [cytosol] + H+ [cytosol] + AMP [cytosol] + Diphosphate [cytosol]
   Genes: UTI89_C1894 or UTI89_C1999

89. fatty-acid-CoA thioesterase (tetradecenoate)
   Tetradecenoyl-CoA (n-C14:1CoA) + H2O => CoA + H+ + tetradecenoate (n-C14:1)  (cytosol)
   Genes: UTI89_C0480

90. fatty-acid-CoA ligase (hexadecanoate transport via vectoral Co-A coupling)
   CoA [cytosol] + Hexadecanoate (n-C16:0) [periplasm] + ATP [cytosol] + H+ [periplasm] => H+ [cytosol] + Palmitoyl-CoA (n-C16:0CoA) [cytosol] + AMP [cytosol] + Diphosphate [cytosol]
   Genes: UTI89_C1894 or UTI89_C1999

91. fatty-acid-CoA thioesterase (hexadecanoate), EC 3.1.2.2, 3.1.2.22
   Palmitoyl-CoA (n-C16:0CoA) + H2O => CoA + H+ + Hexadecanoate (n-C16:0)  (cytosol)
   Genes: UTI89_C0480

92. fatty-acid-CoA ligase (hexadecenoate transport via vectoral Co-A coupling)
   ATP [cytosol] + CoA [cytosol] + Hexadecenoate (n-C16:1) [periplasm] + H+ [periplasm] => Hexadecenoyl-CoA (n-C16:1CoA) [cytosol] + H+ [cytosol] + AMP [cytosol] + Diphosphate [cytosol]
   Genes: UTI89_C1999 or UTI89_C1894

93. fatty-acid-CoA thioesterase (hexadecenoate)
   Hexadecenoyl-CoA (n-C16:1CoA) + H2O => CoA + H+ + Hexadecenoate (n-C16:1)  (cytosol)
   Genes: UTI89_C0480

94. fatty-acid-CoA ligase (octadecanoate transport via vectoral Co-A coupling)
   CoA [cytosol] + H+ [periplasm] + ATP [cytosol] + octadecanoate (n-C18:0) [periplasm] => H+ [cytosol] + Stearoyl-CoA (n-C18:0CoA) [cytosol] + AMP [cytosol] + Diphosphate [cytosol]
   Genes: UTI89_C1894 or UTI89_C1999

95. fatty-acid-CoA thioesterase (octadecanoate), EC 3.1.2.2
   Stearoyl-CoA (n-C18:0CoA) + H2O => CoA + H+ + octadecanoate (n-C18:0)  (cytosol)
   Genes: UTI89_C0480

96. fatty-acid-CoA ligase (octadecenoate transport via vectoral Co-A coupling)
   CoA [cytosol] + ATP [cytosol] + H+ [periplasm] + octadecenoate (n-C18:1) [periplasm] => H+ [cytosol] + Octadecenoyl-CoA (n-C18:1CoA) [cytosol] + AMP [cytosol] + Diphosphate [cytosol]
   Genes: UTI89_C1999 or UTI89_C1894

97. fatty-acid-CoA thioesterase (octadecenoate)
   Octadecenoyl-CoA (n-C18:1CoA) + H2O => CoA + H+ + octadecenoate (n-C18:1)  (cytosol)
   Genes: UTI89_C0480

98. fatty-acid-CoA ligase (hexanoate transport via vectoral Co-A coupling)
   CoA [cytosol] + Hexanoate (n-C6:0) [periplasm] + ATP [cytosol] + H+ [periplasm] => Hexanoyl-CoA (n-C6:0CoA) [cytosol] + H+ [cytosol] + AMP [cytosol] + Diphosphate [cytosol]
   Genes: UTI89_C1999 or UTI89_C1894

99. fatty-acid-CoA thioesterase (hexanoate)
   Hexanoyl-CoA (n-C6:0CoA) + H2O => CoA + Hexanoate (n-C6:0) + H+  (cytosol)
   Genes: UTI89_C0480

100. fatty-acid-CoA ligase (octanoate transport via vectoral Co-A coupling)
   CoA [cytosol] + H+ [periplasm] + octanoate (n-C8:0) [periplasm] + ATP [cytosol] => H+ [cytosol] + Octanoyl-CoA (n-C8:0CoA) [cytosol] + AMP [cytosol] + Diphosphate [cytosol]
   Genes: UTI89_C1999 or UTI89_C1894

101. fatty-acid-CoA thioesterase (octanoate)
   Octanoyl-CoA (n-C8:0CoA) + H2O => CoA + octanoate (n-C8:0) + H+  (cytosol)
   Genes: UTI89_C0480

102. glucosamine-1-phosphate N-acetyltransferase, EC 2.3.1.157, 2.3.1.4
   Acetyl-CoA + D-Glucosamine 1-phosphate => CoA + H+ + N-Acetyl-D-glucosamine 1-phosphate  (cytosol)
   Genes: UTI89_C4282

103. UDP-N-acetylglucosamine diphosphorylase, EC 2.7.7.23
   UTP + H+ + N-Acetyl-D-glucosamine 1-phosphate => UDP-N-acetyl-D-glucosamine + Diphosphate  (cytosol)
   Genes: UTI89_C4282

104. UDP-N-acetylglucosamine:undecaprenylphosphate N-acetylglucosamine -1-phosphate transferase
   UDP-N-acetyl-D-glucosamine + Undecaprenyl phosphate => Undecaprenyl diphospho N-acetyl-glucosamine + UMP  (cytosol)
   Genes: UTI89_C4340

105. UDP-N-acetyl-D-mannosaminuronic acid transferase, EC 2.4.1.180
   UDP-N-acetyl-D-mannosaminouronate + Undecaprenyl diphospho N-acetyl-glucosamine => UDP + H+ + Undecaprenyl-diphospho-N-acetylglucosamine-N-acetylmannosaminuronate  (cytosol)
   Genes: UTI89_C4352

106. dTDP-N-4-acetamido-4,6-dideoxy-D-galactose transferase, EC 2.4.1.325
   dTDP-4-acetamido-4,6-dideoxy-D-galactose + Undecaprenyl-diphospho-N-acetylglucosamine-N-acetylmannosaminuronate => Undecaprenyl-diphospho N-acetylglucosamine-N-acetylmannosaminuronate-N-acetamido-4,6-dideoxy-D-galactose + H+ + dTDP  (cytosol)
   Genes: UTI89_C4350

107. UDP-N-acetylglucosamine 2-epimerase, EC 5.1.3.14
   UDP-N-acetyl-D-glucosamine <=> UDP-N-acetyl-D-mannosamine  (cytosol)
   Genes: UTI89_C4342

108. UDP-N-acetyl-D-mannosamine oxidoreductase, EC 1.1.1.336
   UDP-N-acetyl-D-mannosamine + 2 NAD+ + H2O => 3 H+ + UDP-N-acetyl-D-mannosaminouronate + 2 NADH  (cytosol)
   Genes: UTI89_C4343

109. UDP-N-acetylglucosamine 1-carboxyvinyltransferase, EC 2.5.1.7
   UDP-N-acetyl-D-glucosamine + Phosphoenolpyruvate => Phosphate + UDP-N-acetyl-3-O-(1-carboxyvinyl)-D-glucosamine  (cytosol)
   Genes: UTI89_C3623

110. UDP-N-acetylenolpyruvoylglucosamine reductase, EC 1.3.1.98
   UDP-N-acetyl-3-O-(1-carboxyvinyl)-D-glucosamine + H+ + NADPH => UDP-N-acetylmuramate + NADP+  (cytosol)
   Genes: UTI89_C3804

111. UDP-N-acetylmuramoyl-L-alanine synthetase, EC 6.3.2.8
   ATP + UDP-N-acetylmuramate + L-Alanine => UDP-N-acetylmuramoyl-L-alanine + Phosphate + H+ + ADP  (cytosol)
   Genes: UTI89_C0100

112. UDP-N-acetylmuramoyl-L-alanyl-D-glutamate synthetase, EC 6.3.2.9
   ATP + UDP-N-acetylmuramoyl-L-alanine + D-Glutamate => Phosphate + H+ + UDP-N-acetylmuramoyl-L-alanyl-D-glutamate + ADP  (cytosol)
   Genes: UTI89_C0097

113. UDP-N-acetylmuramoyl-L-alanyl-D-glutamyl-meso-2,6-diaminopimelate synthetase, EC 6.3.2.13
   ATP + meso-2,6-Diaminoheptanedioate + UDP-N-acetylmuramoyl-L-alanyl-D-glutamate => UDP-N-acetylmuramoyl-L-alanyl-D-gamma-glutamyl-meso-2,6-diaminopimelate + Phosphate + H+ + ADP  (cytosol)
   Genes: UTI89_C0094

114. glucose-1-phosphate thymidylyltransferase, EC 2.7.7.24
   H+ + dTTP + D-Glucose 1-phosphate => dTDPglucose + Diphosphate  (cytosol)
   Genes: UTI89_C2310 or UTI89_C4345

115. dTDPglucose 4,6-dehydratase, EC 4.2.1.46
   dTDPglucose => H2O + dTDP-4-dehydro-6-deoxy-D-glucose  (cytosol)
   Genes: UTI89_C4344 or UTI89_C2312

116. dTDP-4-amino-4,6-dideoxy-D-glucose transaminase, EC 2.6.1.59
   dTDP-4-dehydro-6-deoxy-D-glucose + L-Glutamate => 2-Oxoglutarate + dTDP-4-amino-4,6-dideoxy-D-galactose  (cytosol)
   Genes: UTI89_C4347

117. dTDP-4-amino-4,6-dideoxy-D-glucose acetyltransferase, EC 2.3.1.210
   Acetyl-CoA + dTDP-4-amino-4,6-dideoxy-D-galactose => CoA + H+ + dTDP-4-acetamido-4,6-dideoxy-D-galactose  (cytosol)
   Genes: UTI89_C4346

118. dTDP 4 dehydrorhamnose 3 5 epimerase, EC 5.1.3.13
   dTDP-4-dehydro-6-deoxy-D-glucose => dTDP-4-dehydro-6-deoxy-L-mannose  (cytosol)
   Genes: UTI89_C2309

119. dTDP-4-dehydrorhamnose reductase, EC 1.1.1.133
   H+ + NADPH + dTDP-4-dehydro-6-deoxy-L-mannose => dTDP-L-rhamnose + NADP+  (cytosol)
   Genes: UTI89_C2311

120. UTP-glucose-1-phosphate uridylyltransferase (irreversible), EC 2.7.7.64, 2.7.7.9
   UTP + H+ + D-Glucose 1-phosphate => UDPglucose + Diphosphate  (cytosol)
   Genes: UTI89_C1432

121. UDPglucose 6-dehydrogenase, EC 1.1.1.22
   UDPglucose + 2 NAD+ + H2O => 3 H+ + UDP-D-glucuronate + 2 NADH  (cytosol)
   Genes: UTI89_C2301

122. glutamine-fructose-6-phosphate transaminase, EC 2.6.1.16
   D-Fructose 6-phosphate + L-Glutamine => L-Glutamate + D-Glucosamine 6-phosphate  (cytosol)
   Genes: UTI89_C4281

123. phosphoglucosamine mutase, EC 5.4.2.10
   D-Glucosamine 1-phosphate <=> D-Glucosamine 6-phosphate  (cytosol)
   Genes: UTI89_C3608

124. glutamate racemase, EC 5.1.1.3
   D-Glutamate <=> L-Glutamate  (cytosol)
   Genes: UTI89_C4562

125. myo-inositol 1-phosphatase, EC 3.1.3.25
   H2O + 1D-myo-Inositol 1-phosphate => myo-Inositol + Phosphate  (cytosol)
   Genes: UTI89_C2855

126. undecaprenyl-diphosphatase
   Undecaprenyl diphosphate + H2O => Undecaprenyl phosphate + Phosphate + H+  (cytosol)
   Genes: UTI89_C0844 or UTI89_C1549 or UTI89_C3493

127. Undecaprenyl phosphate 4-amino-4-deoxy L-arabinose synthase
   Undecaprenyl phosphate + uridine 5''-diphospho-{beta}-4-deoxy-4-amino-L-arabinose => undecaprenyl phosphate-4-amino-4-deoxy-L-arabinose + UDP  (cytosol)
   Genes: UTI89_C2536

128. undecaprenyl-diphosphatase (periplasm)
   Undecaprenyl diphosphate + H2O => H+ + Phosphate + Undecaprenyl phosphate  (periplasm)
   Genes: UTI89_C1549 or UTI89_C3493 or UTI89_C0844

129. GDP-4-dehydro-6-deoxy-D-mannose epimerase, EC 5
   GDP-4-dehydro-6-deoxy-D-mannose => GDP-4-oxo-L-fucose  (cytosol)
   Genes: UTI89_C2326

130. GDP-4-oxo-L-fucose reductase, EC 1.1.1.271
   NADPH + H+ + GDP-4-oxo-L-fucose => GDP-L-fucose + NADP+  (cytosol)
   Genes: UTI89_C2326

131. GDP-mannose mannosyl hydrolase
   GDP-D-mannose + H2O => GDP + H+ + D-Mannose  (cytosol)
   Genes: UTI89_C2325

132. GDP-mannose phyrophosphatase, EC 3.6.1.-, 3.6.1.21
   GDP-D-mannose + H2O => GMP + 2 H+ + D-Mannose 1-phosphate  (cytosol)
   Genes: UTI89_C2793

133. mannose-1-phosphate guanylyltransferase (GDP), EC 2.7.7.22
   GDP + H+ + D-Mannose 1-phosphate => Phosphate + GDP-D-mannose  (cytosol)
   Genes: UTI89_C2323

134. GDP-D-mannose dehydratase, EC 4.2.1.47
   GDP-D-mannose => GDP-4-dehydro-6-deoxy-D-mannose + H2O  (cytosol)
   Genes: UTI89_C2327